One subsystem of Path2Models BMID000000141630, a genome-scale metabolic model of Salmonella enterica subsp. enterica serovar Typhi str. P-stx-12: 14 reactions and 25 genes.
The model assigns no subsystems; reactions are grouped by the KEGG pathway of their KEGG reaction, so a group may be only a fragment of its pathway. Arrows are two-way because the pipeline did not curate directions.

1. O3-acetyl-L-serine:hydrogen-sulfide 2-amino-2-carboxyethyltransferase, EC 2.5.1.47, 2.5.1.49, 2.5.1.65, 4.2.99.8
   acetate + L-cysteine zwitterion <-> O-acetyl-L-serine zwitterion + hydrogen sulfide  (intracellular)
   Genes: STBHUCCB_25390 or STBHUCCB_4540 or STBHUCCB_4640 or MetaCyc_GH9O_512_MONOMER or MetaCyc_GH9O_524_MONOMER
   KEGG R00897

2. acetyl-CoA:L-serine O-acetyltransferase, EC 2.3.1.30
   CoA + O-acetyl-L-serine zwitterion <-> acetyl-CoA(4-) + L-serine  (intracellular)
   Genes: STBHUCCB_40310 or MetaCyc_GH9O_4585_MONOMER
   KEGG R00586

3. O4-succinyl-L-homoserine:hydrogen sulfide S-(3-amino-3-carboxypropyl)transferase, EC 2.5.1.-, 2.5.1.48, 4.2.99.9
   O-succinyl-L-homoserinate(1-) + hydrogen sulfide <-> homocysteine zwitterion + succinate(2-)  (intracellular)
   Genes: STBHUCCB_36970
   KEGG R01288

4. hydrogen-sulfide:NADP+ oxidoreductase, EC 1.8.1.2, 1.8.2.2
   3 H2O + 3 NADP(+) + hydrogen sulfide <-> 3 H(+) + 3 NADPH + HSO(3)(-)  (intracellular)
   Genes: STBHUCCB_29990 or STBHUCCB_30000 or MetaCyc_GH9O_3647_MONOMER or MetaCyc_GH9O_3648_MONOMER
   KEGG R00858

5. adenosine 3',5'-bisphosphate,sulfite:oxidized-thioredoxin oxidoreductase (3'-phosphoadenosine-5'-phosphosulfate -forming), EC 1.8.4.8
   H(+) + thioredoxin disulfide + adenosine 3',5'-bisphosphate + HSO(3)(-) <-> thioredoxin + 3'-phosphoadenosine-5'-phosphosulfate  (intracellular)
   Genes: STBHUCCB_29980 or MetaCyc_GH9O_3646_MONOMER or MetaCyc_GH9O_3647_MONOMER or MetaCyc_GH9O_3648_MONOMER
   KEGG R02021

6. ATP:adenylylsulfate 3'-phosphotransferase, EC 2.7.1.25
   H(+) + 3'-phosphoadenosine-5'-phosphosulfate + ADP <-> adenosine 5'-phosphosulfate + ATP  (intracellular)
   Genes: STBHUCCB_29820 or STBHUCCB_47080 or MetaCyc_GH9O_3639_MONOMER
   KEGG R00509

7. ATP:sulfate adenylyltransferase, EC 2.7.7.4
   H(+) + ATP + sulfate <-> diphosphate(3-) + adenosine 5'-phosphosulfate  (intracellular)
   Genes: STBHUCCB_29830 or STBHUCCB_29840 or MetaCyc_GH9O_3640_MONOMER or MetaCyc_GH9O_3641_MONOMER
   KEGG R00529

8. 3'-Phospho-5'-adenylyl sulfate 3'-phosphohydrolase, EC 3.1.3.7
   H2O + 3'-phosphoadenosine-5'-phosphosulfate <-> adenosine 5'-phosphosulfate + phosphate  (intracellular)
   Genes: STBHUCCB_47080 or STBHUCCB_29820
   KEGG R00508

9. ADP:sulfate adenylyltransferase, EC 2.7.7.5
   H(+) + sulfate + ADP <-> adenosine 5'-phosphosulfate + phosphate  (intracellular)
   Genes: STBHUCCB_29830 or STBHUCCB_29840
   KEGG R00530

10. Adenylylsulfate sulfohydrolase, EC 3.6.2.1
   H2O + adenosine 5'-phosphosulfate <-> 2 H(+) + AMP + sulfate  (intracellular)
   Genes: STBHUCCB_29830 or STBHUCCB_29840
   KEGG R00531

11. Hydrogen-sulfide:ferredoxin oxidoreductase, EC 1.8.7.1
   8 H(+) + 3 reduced ferredoxin + HSO(3)(-) <-> 3 oxidized ferredoxin + 3 H2O + hydrogen sulfide  (intracellular)
   Genes: STBHUCCB_29990 or STBHUCCB_30000 or MetaCyc_GH9O_3647_MONOMER or MetaCyc_GH9O_3648_MONOMER
   KEGG R00859

12. hydrogen-sulfide:acceptor oxidoreductase, EC 1.8.99.1
   3 H2O + hydrogen sulfide + an oxidized electron acceptor <-> 6 H(+) + AH2 + HSO(3)(-)  (intracellular)
   Genes: STBHUCCB_29990 or STBHUCCB_30000 or MetaCyc_GH9O_380_MONOMER or MetaCyc_GH9O_3647_MONOMER or MetaCyc_GH9O_3648_MONOMER
   KEGG R00861

13. thiosulfate:cyanide sulfurtranserase, EC 2.8.1.1
   H(+) + hydrogen cyanide + trioxidosulfanidosulfate(1-) <-> H(+) + isothiocyanic acid + HSO(3)(-)  (intracellular)
   Genes: MetaCyc_GH9O_1569_MONOMER or MetaCyc_GH9O_4369_MONOMER
   KEGG R01931

14. Succinyl-CoA:L-homoserine O-succinyltransferase, EC 2.3.1.46
   CoA + O-succinyl-L-homoserinate(1-) <-> L-homoserine zwitterion + succinyl-CoA(5-)  (intracellular)
   Genes: STBHUCCB_43470
   KEGG R01777

Genes: STBHUCCB_29830, STBHUCCB_29840, MetaCyc_GH9O_3640_MONOMER, MetaCyc_GH9O_3641_MONOMER, STBHUCCB_29820, STBHUCCB_47080, MetaCyc_GH9O_3639_MONOMER, STBHUCCB_36970, STBHUCCB_25390, STBHUCCB_4540, STBHUCCB_4640, MetaCyc_GH9O_512_MONOMER, MetaCyc_GH9O_524_MONOMER, STBHUCCB_40310, MetaCyc_GH9O_4585_MONOMER, STBHUCCB_43470, STBHUCCB_29980, MetaCyc_GH9O_3646_MONOMER, MetaCyc_GH9O_3647_MONOMER, MetaCyc_GH9O_3648_MONOMER, STBHUCCB_29990, STBHUCCB_30000, MetaCyc_GH9O_380_MONOMER, MetaCyc_GH9O_1569_MONOMER, MetaCyc_GH9O_4369_MONOMER

Subsystem: Sulfur metabolism